16bestgem Ectocarpus sp7: glyphosate degradation III
Organism: Ectocarpus
3 reactions and 14 genes.

- adenine + 5-phospho-α-D-ribose 1-diphosphate → AMP + diphosphate in the cytosol. AMP:pyrophosphate phosphoribosyltransferase, encoded by Ec_28_000520_1.
- H2O + diphosphate → H+ + 2 phosphate in the cytosol. Pyrophosphate phosphohydrolase, encoded by (Ec_14_005330_1) or (Ec_12_002140_1) or (Ec_04_003260_1) or (Ec_01_004120_1) or (Ec_08_005840_1 and Ec_08_005840_3) or (Ec_01_011640_1) or (Ec_15_001290_1) or (Ec_14_003210_1).
- 5-phospho-α-D-ribose 1,2-cyclic phosphate + H2O → H+ + α-D-ribose 1,5-bisphosphate in the cytosol. phosphoribosyl 1,2-cyclic phosphodiesterase, encoded by (Ec_20_000110_2 and Ec_20_000110_1) or (Ec_01_006280_3 and Ec_01_006280_1) or (Ec_20_000110_1).